# Thiamine metabolism - Cupriavidus necator NH9
KEGG pathway cuh00730
Organism: Cupriavidus necator NH9 (Prokaryotes > Bacteria > Betaproteobacteria > Cupriavidus)
The steps and any description are KEGG's general ones. This genome's genes are matched to them by orthology.
Class: Metabolism > Metabolism of cofactors and vitamins

## Thiamine biosynthesis, prokaryotes, AIR (+ DXP/glycine) => TMP/TPP (module M00895, partly present)
Step 1: Sulfur-carrier protein => Adenylyl-[sulfur-carrier protein]. Reaction R07459. No gene is listed for this step.
Step 2: Adenylyl-[sulfur-carrier protein] => Thiocarboxy-[sulfur-carrier protein]. Reaction R07461. No gene is listed for this step.
Step 3: New starting compound: Glycine => Iminoglycine. Glycine + Oxygen <=> Iminoglycine + Hydrogen peroxide (R07463, EC 1.4.3.19). Catalysed by glycine oxidase: BJN34_01090.
Step 4: 1-Deoxy-D-xylulose 5-phosphate + Iminoglycine + Thiocarboxy-[sulfur-carrier protein] => 2-[(2R,5Z)-2-Carboxy-4-methylthiazol-5(2H)-ylidene]ethyl phosphate. 1-Deoxy-D-xylulose 5-phosphate + Iminoglycine + Thiocarboxy-[sulfur-carrier protein] <=> 2-[(2R,5Z)-2-Carboxy-4-methylthiazol-5(2H)-ylidene]ethyl phosphate + Sulfur-carrier protein + 2 H2O (R10247, EC 2.8.1.10). Catalysed by thiazole synthase: BJN34_01100.
Step 5: 2-[(2R,5Z)-2-Carboxy-4-methylthiazol-5(2H)-ylidene]ethyl phosphate => 2-(2-Carboxy-4-methylthiazol-5-yl)ethyl phosphate. Reaction R09977. No gene is listed for this step.
Step 6: New starting compound: Aminoimidazole ribotide => 4-Amino-2-methyl-5-(phosphooxymethyl)pyrimidine. Aminoimidazole ribotide + S-Adenosyl-L-methionine <=> 4-Amino-2-methyl-5-(phosphooxymethyl)pyrimidine + 5'-Deoxyadenosine + L-Methionine + Formate + CO (R03472, EC 4.1.99.17). Catalysed by phosphomethylpyrimidine synthase: BJN34_01085.
Step 7: 4-Amino-2-methyl-5-(phosphooxymethyl)pyrimidine => 4-Amino-5-hydroxymethyl-2-methylpyrimidine diphosphate. ATP + 4-Amino-2-methyl-5-(phosphooxymethyl)pyrimidine <=> ADP + 4-Amino-5-hydroxymethyl-2-methylpyrimidine diphosphate (R04509, EC 2.7.4.7). Catalysed by hydroxymethylpyrimidine/phosphomethylpyrimidine kinase: BJN34_01120.
Step 8: 4-Amino-5-hydroxymethyl-2-methylpyrimidine diphosphate + 2-(2-Carboxy-4-methylthiazol-5-yl)ethyl phosphate => Thiamin monophosphate. 4-Amino-5-hydroxymethyl-2-methylpyrimidine diphosphate + 2-(2-Carboxy-4-methylthiazol-5-yl)ethyl phosphate <=> Thiamin monophosphate + Diphosphate + CO2 (R10712, EC 2.5.1.3). Catalysed by thiamine-phosphate pyrophosphorylase: BJN34_01105.
Step 9: Thiamin monophosphate => Thiamin diphosphate. ATP + Thiamin monophosphate <=> ADP + Thiamin diphosphate (R00617, EC 2.7.4.16). Catalysed by thiamine-monophosphate kinase: BJN34_16810.

## Thiamine salvage pathway, HMP/HET => TMP (module M00899, partly present)
Step 1: 5-(2-Hydroxyethyl)-4-methylthiazole => 4-Methyl-5-(2-phosphooxyethyl)thiazole. Reaction R04448. No gene is listed for this step.
Step 2: New starting compound: 4-Amino-5-hydroxymethyl-2-methylpyrimidine => 4-Amino-2-methyl-5-(phosphooxymethyl)pyrimidine. ATP + 4-Amino-5-hydroxymethyl-2-methylpyrimidine <=> ADP + 4-Amino-2-methyl-5-(phosphooxymethyl)pyrimidine (R03471, EC 2.7.1.49). Catalysed by hydroxymethylpyrimidine/phosphomethylpyrimidine kinase: BJN34_01120.
Step 3: 4-Amino-2-methyl-5-(phosphooxymethyl)pyrimidine => 4-Amino-5-hydroxymethyl-2-methylpyrimidine diphosphate. Reaction R04509 (BJN34_01120), as in step 7 of module M00895.
Step 4: 4-Amino-5-hydroxymethyl-2-methylpyrimidine diphosphate + 4-Methyl-5-(2-phosphooxyethyl)thiazole => Thiamin monophosphate. 4-Amino-5-hydroxymethyl-2-methylpyrimidine diphosphate + 4-Methyl-5-(2-phosphooxyethyl)thiazole <=> Diphosphate + Thiamin monophosphate (R03223, EC 2.5.1.3). Catalysed by thiamine-phosphate pyrophosphorylase: BJN34_01105.

## Further reactions
Thiamin monophosphate => Thiamine. Thiamin monophosphate + H2O <=> Thiamine + Orthophosphate (R02135, EC 3.1.3.100). Catalysed by ribosome biogenesis GTPase / thiamine phosphate phosphatase: BJN34_14615.
Thiamin diphosphate => Thiamin monophosphate. Thiamin diphosphate + H2O <=> Thiamin monophosphate + Orthophosphate (R00615, EC 3.6.1.-). Catalysed by ribosome biogenesis GTPase / thiamine phosphate phosphatase: BJN34_14615.
Thiamin diphosphate => Thiamin triphosphate. Thiamin diphosphate + ADP <=> Thiamin triphosphate + AMP (R11319, EC 2.7.4.3). Catalysed by adenylate kinase: BJN34_03610, BJN34_36330.
D-Glyceraldehyde 3-phosphate + Pyruvate => 1-Deoxy-D-xylulose 5-phosphate. Pyruvate + D-Glyceraldehyde 3-phosphate <=> 1-Deoxy-D-xylulose 5-phosphate + CO2 (R05636, EC 2.2.1.7). Catalysed by 1-deoxy-D-xylulose-5-phosphate synthase: BJN34_14720.
[Enzyme]-cysteine + L-Cysteine => [Enzyme]-S-sulfanylcysteine. [Enzyme]-cysteine + L-Cysteine <=> [Enzyme]-S-sulfanylcysteine + L-Alanine (R07460, EC 2.8.1.7). Catalysed by cysteine desulfurase: BJN34_06110, BJN34_24160.
